Biosynthesis of secondary metabolites - Neisseria dumasiana (part 1 of 2)
KEGG pathway ndu01110
Organism: Neisseria dumasiana (Prokaryotes > Bacteria > Betaproteobacteria > Neisseria)
Projected from a reference pathway through KEGG orthologs, so not all of it need apply to this organism.
Class: Pathway map

Valine/isoleucine biosynthesis, pyruvate => valine / 2-oxobutanoate => isoleucine (module M00019, complete in this genome):
1) Pyruvate <=> (S)-2-Acetolactate. (S)-2-Acetolactate + CO2 <=> 2 Pyruvate (R00226, EC 2.2.1.6). Catalysed by acetolactate synthase I/II/III large subunit: ilvB (LVJ88_02380); acetolactate synthase I/III small subunit: ilvN (LVJ88_02385).
2) (S)-2-Acetolactate <=> 3-Hydroxy-3-methyl-2-oxobutanoic acid (R05071, EC 1.1.1.86). Catalysed by ketol-acid reductoisomerase: ilvC (LVJ88_02395).
3) 3-Hydroxy-3-methyl-2-oxobutanoic acid <=> (R)-2,3-Dihydroxy-3-methylbutanoate. (R)-2,3-Dihydroxy-3-methylbutanoate + NADP+ <=> 3-Hydroxy-3-methyl-2-oxobutanoic acid + NADPH + H+ (R04440, EC 1.1.1.86). Catalysed by ketol-acid reductoisomerase: ilvC.
Alternative to steps 2-3: (S)-2-Acetolactate => (R)-2,3-Dihydroxy-3-methylbutanoate. (R)-2,3-Dihydroxy-3-methylbutanoate + NADP+ <=> (S)-2-Acetolactate + NADPH + H+ (R04439, EC 1.1.1.86). Catalysed by ketol-acid reductoisomerase: ilvC.
4) (R)-2,3-Dihydroxy-3-methylbutanoate <=> 3-Methyl-2-oxobutanoic acid. (R)-2,3-Dihydroxy-3-methylbutanoate <=> 3-Methyl-2-oxobutanoic acid + H2O (R04441, EC 4.2.1.9). Catalysed by dihydroxy-acid dehydratase: ilvD (LVJ88_07965).
5) 3-Methyl-2-oxobutanoic acid <=> L-Valine. L-Valine + 2-Oxoglutarate <=> 3-Methyl-2-oxobutanoic acid + L-Glutamate (R01214, EC 2.6.1.42). Catalysed by branched-chain amino acid aminotransferase: ilvE (LVJ88_04435).
6) New starting compound: 2-Oxobutanoate <=> (S)-2-Aceto-2-hydroxybutanoate. Pyruvate + 2-Oxobutanoate <=> (S)-2-Aceto-2-hydroxybutanoate + CO2 (R08648, EC 2.2.1.6). Catalysed by acetolactate synthase I/II/III large subunit: ilvB; acetolactate synthase I/III small subunit: ilvN.
7) (S)-2-Aceto-2-hydroxybutanoate <=> (R)-3-Hydroxy-3-methyl-2-oxopentanoate (R05069, EC 1.1.1.86). Catalysed by ketol-acid reductoisomerase: ilvC.
8) (R)-3-Hydroxy-3-methyl-2-oxopentanoate <=> (R)-2,3-Dihydroxy-3-methylpentanoate. (R)-2,3-Dihydroxy-3-methylpentanoate + NADP+ <=> (R)-3-Hydroxy-3-methyl-2-oxopentanoate + NADPH + H+ (R05068, EC 1.1.1.86). Catalysed by ketol-acid reductoisomerase: ilvC.
9) (R)-2,3-Dihydroxy-3-methylpentanoate <=> (S)-3-Methyl-2-oxopentanoic acid. (R)-2,3-Dihydroxy-3-methylpentanoate <=> (S)-3-Methyl-2-oxopentanoic acid + H2O (R05070, EC 4.2.1.9). Catalysed by dihydroxy-acid dehydratase: ilvD.
10) (S)-3-Methyl-2-oxopentanoic acid <=> L-Isoleucine. L-Isoleucine + 2-Oxoglutarate <=> (S)-3-Methyl-2-oxopentanoic acid + L-Glutamate (R02199, EC 2.6.1.42). Catalysed by branched-chain amino acid aminotransferase: ilvE.

Heme biosynthesis, plants and bacteria, glutamate => heme (module M00121, complete in this genome):
1) L-Glutamate <=> L-Glutamyl-tRNA(Glu). tRNA(Glu) + L-Glutamate + ATP <=> L-Glutamyl-tRNA(Glu) + Diphosphate + AMP (R05578, EC 6.1.1.17). Catalysed by glutamyl-tRNA synthetase: gltX (LVJ88_12085).
2) L-Glutamyl-tRNA(Glu) <=> (S)-4-Amino-5-oxopentanoate. L-Glutamyl-tRNA(Glu) + NADPH + H+ <=> (S)-4-Amino-5-oxopentanoate + tRNA(Glu) + NADP+ (R04109, EC 1.2.1.70). Catalysed by glutamyl-tRNA reductase: hemA (LVJ88_03955).
3) (S)-4-Amino-5-oxopentanoate <=> 5-Aminolevulinate. 5-Aminolevulinate <=> (S)-4-Amino-5-oxopentanoate (R02272, EC 5.4.3.8). Catalysed by glutamate-1-semialdehyde 2,1-aminomutase: hemL (LVJ88_08955).
4) 5-Aminolevulinate <=> Porphobilinogen. 2 5-Aminolevulinate <=> Porphobilinogen + 2 H2O (R00036, EC 4.2.1.24). Catalysed by porphobilinogen synthase: hemB (LVJ88_09535).
5) Porphobilinogen <=> Hydroxymethylbilane. 4 Porphobilinogen + H2O <=> Hydroxymethylbilane + 4 Ammonia (R00084, EC 2.5.1.61). Catalysed by hydroxymethylbilane synthase: hemC (LVJ88_04760).
6) Hydroxymethylbilane <=> Uroporphyrinogen III. Hydroxymethylbilane <=> Uroporphyrinogen III + H2O (R03165, EC 4.2.1.75). Catalysed by uroporphyrinogen-III synthase: LVJ88_05445.
7) Uroporphyrinogen III <=> Coproporphyrinogen III. Uroporphyrinogen III <=> Coproporphyrinogen III + 4 CO2 (R03197, EC 4.1.1.37). Catalysed by uroporphyrinogen decarboxylase: hemE (LVJ88_05460).
8) Coproporphyrinogen III <=> Protoporphyrinogen IX. Coproporphyrinogen III + Oxygen <=> Protoporphyrinogen IX + 2 CO2 + 2 H2O (R03220, EC 1.3.3.3). Catalysed by coproporphyrinogen III oxidase: hemF (LVJ88_06360). Alternatively: Coproporphyrinogen III + 2 S-Adenosyl-L-methionine <=> Protoporphyrinogen IX + 2 CO2 + 2 L-Methionine + 2 5'-Deoxyadenosine (R06895, EC 1.3.98.3). Catalysed by oxygen-independent coproporphyrinogen III oxidase: hemN (LVJ88_02935).
9) Protoporphyrinogen IX => Protoporphyrin. Protoporphyrinogen IX + 3 Acceptor <=> Protoporphyrin + 3 Reduced acceptor (R12605, EC 1.3.99.-). Catalysed by protoporphyrinogen IX oxidase: LVJ88_12480.
10) Protoporphyrin <=> Heme. Protoporphyrin + Fe2+ <=> Heme + 2 H+ (R00310, EC 4.98.1.1). Catalysed by protoporphyrin/coproporphyrin ferrochelatase: hemH (LVJ88_09920).

Histidine biosynthesis, PRPP => histidine (module M00026, complete in this genome):
1) 5-Phospho-alpha-D-ribose 1-diphosphate <=> 1-(5-Phospho-D-ribosyl)-ATP. 1-(5-Phospho-D-ribosyl)-ATP + Diphosphate <=> ATP + 5-Phospho-alpha-D-ribose 1-diphosphate (R01071, EC 2.4.2.17). Catalysed by ATP phosphoribosyltransferase: hisG (LVJ88_02340); ATP phosphoribosyltransferase regulatory subunit: LVJ88_08775.
2) 1-(5-Phospho-D-ribosyl)-ATP <=> Phosphoribosyl-AMP. 1-(5-Phospho-D-ribosyl)-ATP + H2O <=> Phosphoribosyl-AMP + Diphosphate (R04035, EC 3.6.1.31). Catalysed by phosphoribosyl-ATP pyrophosphohydrolase: LVJ88_03830.
3) Phosphoribosyl-AMP <=> 5-(5-Phospho-D-ribosylaminoformimino)-1-(5-phosphoribosyl)-imidazole-4-carboxamide. Phosphoribosyl-AMP + H2O <=> 5-(5-Phospho-D-ribosylaminoformimino)-1-(5-phosphoribosyl)-imidazole-4-carboxamide (R04037, EC 3.5.4.19). Catalysed by phosphoribosyl-AMP cyclohydrolase: hisI (LVJ88_04040).
4) 5-(5-Phospho-D-ribosylaminoformimino)-1-(5-phosphoribosyl)-imidazole-4-carboxamide <=> N-(5'-Phospho-D-1'-ribulosylformimino)-5-amino-1-(5''-phospho-D-ribosyl)-4-imidazolecarboxamide (R04640, EC 5.3.1.16). Catalysed by phosphoribosylformimino-5-aminoimidazole carboxamide ribotide isomerase: hisA (LVJ88_04005).
5) N-(5'-Phospho-D-1'-ribulosylformimino)-5-amino-1-(5''-phospho-D-ribosyl)-4-imidazolecarboxamide <=> D-erythro-1-(Imidazol-4-yl)glycerol 3-phosphate. N-(5'-Phospho-D-1'-ribulosylformimino)-5-amino-1-(5''-phospho-D-ribosyl)-4-imidazolecarboxamide + L-Glutamine <=> D-erythro-1-(Imidazol-4-yl)glycerol 3-phosphate + 1-(5'-Phosphoribosyl)-5-amino-4-imidazolecarboxamide + L-Glutamate (R04558, EC 4.3.2.10). Catalysed by imidazole glycerol-phosphate synthase subunit HisF: hisF (LVJ88_04015); imidazole glycerol-phosphate synthase subunit HisH: hisH (LVJ88_04000).
6) D-erythro-1-(Imidazol-4-yl)glycerol 3-phosphate <=> 3-(Imidazol-4-yl)-2-oxopropyl phosphate. D-erythro-1-(Imidazol-4-yl)glycerol 3-phosphate <=> 3-(Imidazol-4-yl)-2-oxopropyl phosphate + H2O (R03457, EC 4.2.1.19). Catalysed by imidazoleglycerol-phosphate dehydratase: hisB (LVJ88_06560).
7) 3-(Imidazol-4-yl)-2-oxopropyl phosphate <=> L-Histidinol phosphate. L-Histidinol phosphate + 2-Oxoglutarate <=> 3-(Imidazol-4-yl)-2-oxopropyl phosphate + L-Glutamate (R03243, EC 2.6.1.9). Catalysed by histidinol-phosphate aminotransferase: hisC (LVJ88_06565).
8) L-Histidinol phosphate <=> L-Histidinol. Reaction R03013. No gene is listed for this step.
9) L-Histidinol <=> L-Histidinal. L-Histidinol + NAD+ <=> L-Histidinal + NADH + H+ (R03012, EC 1.1.1.23). Catalysed by histidinol dehydrogenase: hisD (LVJ88_02330).
10) L-Histidinal <=> L-Histidine. L-Histidinal + H2O + NAD+ <=> L-Histidine + NADH + H+ (R01163, EC 1.1.1.23). Catalysed by histidinol dehydrogenase: hisD.

Siroheme biosynthesis, glutamyl-tRNA => siroheme (module M00846, complete in this genome):
1) L-Glutamyl-tRNA(Glu) <=> (S)-4-Amino-5-oxopentanoate. Reaction R04109 (hemA), as in step 2 of module M00121.
2) (S)-4-Amino-5-oxopentanoate <=> 5-Aminolevulinate. Reaction R02272 (hemL), as in step 3 of module M00121.
3) 5-Aminolevulinate <=> Porphobilinogen. Reaction R00036 (hemB), as in step 4 of module M00121.
4) Porphobilinogen <=> Hydroxymethylbilane. Reaction R00084 (hemC), as in step 5 of module M00121.
5) Hydroxymethylbilane <=> Uroporphyrinogen III. Reaction R03165 (LVJ88_05445), as in step 6 of module M00121.
6) Uroporphyrinogen III <=> Precorrin 2. 2 S-Adenosyl-L-methionine + Uroporphyrinogen III <=> 2 S-Adenosyl-L-homocysteine + Precorrin 2 (R03194, EC 2.1.1.107). Catalysed by uroporphyrin-III C-methyltransferase / precorrin-2 dehydrogenase / sirohydrochlorin ferrochelatase: cysG (LVJ88_06590); uroporphyrin-III C-methyltransferase: LVJ88_05450.
7) Precorrin 2 <=> Sirohydrochlorin. Precorrin 2 + NAD+ <=> Sirohydrochlorin + NADH + H+ (R03947, EC 1.3.1.76). Catalysed by uroporphyrin-III C-methyltransferase / precorrin-2 dehydrogenase / sirohydrochlorin ferrochelatase: cysG.
8) Sirohydrochlorin <=> Siroheme. Siroheme + 2 H+ <=> Fe2+ + Sirohydrochlorin (R02864, EC 4.99.1.4). Catalysed by uroporphyrin-III C-methyltransferase / precorrin-2 dehydrogenase / sirohydrochlorin ferrochelatase: cysG.

Shikimate pathway, phosphoenolpyruvate + erythrose-4P => chorismate (module M00022, complete in this genome):
1) Phosphoenolpyruvate + D-Erythrose 4-phosphate <=> 2-Dehydro-3-deoxy-D-arabino-heptonate 7-phosphate. Phosphoenolpyruvate + D-Erythrose 4-phosphate + H2O <=> 2-Dehydro-3-deoxy-D-arabino-heptonate 7-phosphate + Orthophosphate (R01826, EC 2.5.1.54). Catalysed by 3-deoxy-7-phosphoheptulonate synthase: aroG (LVJ88_01255).
2) 2-Dehydro-3-deoxy-D-arabino-heptonate 7-phosphate <=> 3-Dehydroquinate. 2-Dehydro-3-deoxy-D-arabino-heptonate 7-phosphate <=> 3-Dehydroquinate + Orthophosphate (R03083, EC 4.2.3.4). Catalysed by 3-dehydroquinate synthase: aroB (LVJ88_11015).
3) 3-Dehydroquinate <=> 3-Dehydroshikimate. 3-Dehydroquinate <=> 3-Dehydroshikimate + H2O (R03084, EC 4.2.1.10). Catalysed by 3-dehydroquinate dehydratase I: aroD (LVJ88_08600).
4) 3-Dehydroshikimate <=> Shikimate. Shikimate + NADP+ <=> 3-Dehydroshikimate + NADPH + H+ (R02413, EC 1.1.1.25). Catalysed by shikimate dehydrogenase: aroE (LVJ88_10875).
5) Shikimate <=> Shikimate 3-phosphate. ATP + Shikimate <=> ADP + Shikimate 3-phosphate (R02412, EC 2.7.1.71). Catalysed by shikimate kinase: LVJ88_11020.
6) Shikimate 3-phosphate <=> 5-O-(1-Carboxyvinyl)-3-phosphoshikimate. Phosphoenolpyruvate + Shikimate 3-phosphate <=> Orthophosphate + 5-O-(1-Carboxyvinyl)-3-phosphoshikimate (R03460, EC 2.5.1.19). Catalysed by 3-phosphoshikimate 1-carboxyvinyltransferase: aroA (LVJ88_08915).
7) 5-O-(1-Carboxyvinyl)-3-phosphoshikimate <=> Chorismate. 5-O-(1-Carboxyvinyl)-3-phosphoshikimate <=> Chorismate + Orthophosphate (R01714, EC 4.2.3.5). Catalysed by chorismate synthase: aroC (LVJ88_03660).

Tryptophan biosynthesis, chorismate => tryptophan (module M00023, complete in this genome):
1) Chorismate <=> Anthranilate. Chorismate + Ammonia <=> Anthranilate + Pyruvate + H2O (R00985, EC 4.1.3.27). Catalysed by anthranilate synthase component I: trpE (LVJ88_06990); anthranilate synthase component II: LVJ88_03600. Alternatively: Chorismate + L-Glutamine <=> Anthranilate + Pyruvate + L-Glutamate (R00986, EC 4.1.3.27). Catalysed by anthranilate synthase component I: trpE; anthranilate synthase component II: LVJ88_03600.
2) Anthranilate <=> N-(5-Phospho-D-ribosyl)anthranilate. N-(5-Phospho-D-ribosyl)anthranilate + Diphosphate <=> Anthranilate + 5-Phospho-alpha-D-ribose 1-diphosphate (R01073, EC 2.4.2.18). Catalysed by anthranilate phosphoribosyltransferase: trpD (LVJ88_03595).
3) N-(5-Phospho-D-ribosyl)anthranilate <=> 1-(2-Carboxyphenylamino)-1-deoxy-D-ribulose 5-phosphate (R03509, EC 5.3.1.24). Catalysed by phosphoribosylanthranilate isomerase: LVJ88_02860.
4) 1-(2-Carboxyphenylamino)-1-deoxy-D-ribulose 5-phosphate <=> Indoleglycerol phosphate. 1-(2-Carboxyphenylamino)-1-deoxy-D-ribulose 5-phosphate <=> Indoleglycerol phosphate + CO2 + H2O (R03508, EC 4.1.1.48). Catalysed by indole-3-glycerol phosphate synthase: trpC (LVJ88_04550).
5) Indoleglycerol phosphate <=> L-Tryptophan. L-Serine + Indoleglycerol phosphate <=> L-Tryptophan + D-Glyceraldehyde 3-phosphate + H2O (R02722, EC 4.2.1.20). Catalysed by tryptophan synthase alpha chain: trpA (LVJ88_10385); tryptophan synthase beta chain: trpB (LVJ88_02865).

Glyoxylate cycle (module M00012, complete in this genome):
1) Acetyl-CoA + Oxaloacetate <=> Citrate. Citrate + CoA <=> Acetyl-CoA + H2O + Oxaloacetate (R00351, EC 2.3.3.1, 2.3.3.5). Catalysed by citrate synthase: LVJ88_04175, gltA (LVJ88_04385); 2-methylcitrate synthase: prpC (LVJ88_09450).
2) Citrate <=> cis-Aconitate. Citrate <=> cis-Aconitate + H2O (R01325, EC 4.2.1.3). Catalysed by aconitate hydratase 2 / 2-methylisocitrate dehydratase: acnB (LVJ88_11060).
3) cis-Aconitate <=> Isocitrate. Isocitrate <=> cis-Aconitate + H2O (R01900, EC 4.2.1.3). Catalysed by aconitate hydratase 2 / 2-methylisocitrate dehydratase: acnB.
4) Isocitrate <=> Glyoxylate. Isocitrate <=> Succinate + Glyoxylate (R00479, EC 4.1.3.1). Catalysed by isocitrate/methylisocitrate lyase: LVJ88_00135.
5) Acetyl-CoA + Glyoxylate <=> (S)-Malate. (S)-Malate + CoA <=> Acetyl-CoA + H2O + Glyoxylate (R00472, EC 2.3.3.9). Catalysed by malate synthase: LVJ88_09435.
6) (S)-Malate <=> Oxaloacetate. (S)-Malate + NAD+ <=> Oxaloacetate + NADH + H+ (R00342, EC 1.1.1.37). Catalysed by malate dehydrogenase: LVJ88_04355.

Threonine biosynthesis, aspartate => homoserine => threonine (module M00018, complete in this genome):
1) L-Aspartate <=> 4-Phospho-L-aspartate. ATP + L-Aspartate <=> ADP + 4-Phospho-L-aspartate (R00480, EC 2.7.2.4). Catalysed by aspartate kinase: LVJ88_04090.
2) 4-Phospho-L-aspartate <=> L-Aspartate 4-semialdehyde. L-Aspartate 4-semialdehyde + Orthophosphate + NADP+ <=> 4-Phospho-L-aspartate + NADPH + H+ (R02291, EC 1.2.1.11). Catalysed by aspartate-semialdehyde dehydrogenase: asd (LVJ88_11735).
3) L-Aspartate 4-semialdehyde <=> L-Homoserine. L-Homoserine + NAD+ <=> L-Aspartate 4-semialdehyde + NADH + H+ (R01773, EC 1.1.1.3). Catalysed by homoserine dehydrogenase: LVJ88_07090. Alternatively: L-Homoserine + NADP+ <=> L-Aspartate 4-semialdehyde + NADPH + H+ (R01775, EC 1.1.1.3). Catalysed by homoserine dehydrogenase: LVJ88_07090.
4) L-Homoserine <=> O-Phospho-L-homoserine. ATP + L-Homoserine <=> ADP + O-Phospho-L-homoserine (R01771, EC 2.7.1.39). Catalysed by phosphoserine / homoserine phosphotransferase: thrH (LVJ88_09210); homoserine kinase type II: thrB (LVJ88_03060).
5) O-Phospho-L-homoserine <=> L-Threonine. O-Phospho-L-homoserine + H2O <=> L-Threonine + Orthophosphate (R01466, EC 4.2.3.1). Catalysed by threonine synthase: thrC (LVJ88_04335).

Leucine biosynthesis, 2-oxoisovalerate => 2-oxoisocaproate (module M00432, complete in this genome):
1) 3-Methyl-2-oxobutanoic acid + Acetyl-CoA <=> alpha-Isopropylmalate. alpha-Isopropylmalate + CoA <=> Acetyl-CoA + 3-Methyl-2-oxobutanoic acid + H2O (R01213, EC 2.3.3.13). Catalysed by 2-isopropylmalate synthase: LVJ88_09810.
2) alpha-Isopropylmalate <=> (2R,3S)-3-Isopropylmalate. alpha-Isopropylmalate <=> 2-Isopropylmaleate + H2O (R03968, EC 4.2.1.33). Catalysed by 3-isopropylmalate/(R)-2-methylmalate dehydratase large subunit: leuC (LVJ88_06680); 3-isopropylmalate/(R)-2-methylmalate dehydratase small subunit: leuD (LVJ88_06690). Then: (2R,3S)-3-Isopropylmalate <=> 2-Isopropylmaleate + H2O (R04001, EC 4.2.1.33). Catalysed by 3-isopropylmalate/(R)-2-methylmalate dehydratase large subunit: leuC; 3-isopropylmalate/(R)-2-methylmalate dehydratase small subunit: leuD.
3) (2R,3S)-3-Isopropylmalate => 4-Methyl-2-oxopentanoate. (2R,3S)-3-Isopropylmalate + NAD+ <=> (2S)-2-Isopropyl-3-oxosuccinate + NADH + H+ (R04426, EC 1.1.1.85). Catalysed by 3-isopropylmalate dehydrogenase: leuB (LVJ88_04935). Then: 4-Methyl-2-oxopentanoate + CO2 <=> (2S)-2-Isopropyl-3-oxosuccinate (R01652). Non-enzymatic.

dTDP-L-Rha biosynthesis, Glc-1P => dTDP-L-Rha (module M00793, complete in this genome):
1) D-Glucose 1-phosphate <=> dTDP-glucose. dTTP + D-Glucose 1-phosphate <=> Diphosphate + dTDP-glucose (R02328, EC 2.7.7.24). Catalysed by glucose-1-phosphate thymidylyltransferase: rfbA (LVJ88_08385).
2) dTDP-glucose <=> dTDP-4-oxo-6-deoxy-D-glucose. dTDP-glucose <=> dTDP-4-oxo-6-deoxy-D-glucose + H2O (R06513, EC 4.2.1.46). Catalysed by dTDP-glucose 4,6-dehydratase: rfbB (LVJ88_08380).
3) dTDP-4-oxo-6-deoxy-D-glucose <=> dTDP-4-dehydro-beta-L-rhamnose (R06514, EC 5.1.3.13). Catalysed by dTDP-4-dehydrorhamnose 3,5-epimerase: rfbC (LVJ88_08395).
4) dTDP-4-dehydro-beta-L-rhamnose <=> dTDP-L-rhamnose. dTDP-L-rhamnose + NADP+ <=> dTDP-4-dehydro-beta-L-rhamnose + NADPH + H+ (R02777, EC 1.1.1.133). Catalysed by dTDP-4-dehydrorhamnose reductase: rfbD (LVJ88_08390), rfbD (LVJ88_10865).

Phenylalanine biosynthesis, chorismate => phenylpyruvate => phenylalanine (module M00024, complete in this genome):
1) Chorismate <=> Prephenate (R01715, EC 5.4.99.5). Catalysed by chorismate mutase / prephenate dehydratase: pheA (LVJ88_07990).
2) Prephenate <=> Phenylpyruvate. Prephenate <=> Phenylpyruvate + H2O + CO2 (R01373, EC 4.2.1.51). Catalysed by chorismate mutase / prephenate dehydratase: pheA.
3) Phenylpyruvate <=> L-Phenylalanine. L-Phenylalanine + 2-Oxoglutarate <=> Phenylpyruvate + L-Glutamate (R00694, EC 2.6.1.1, 2.6.1.57, 2.6.1.9). Catalysed by aspartate aminotransferase: LVJ88_05090; histidinol-phosphate aminotransferase: hisC; aromatic-amino-acid transaminase: LVJ88_06425.

Cysteine biosynthesis, serine => cysteine (module M00021, complete in this genome):
1) L-Serine <=> O-Acetyl-L-serine. L-Serine + Acetyl-CoA <=> O-Acetyl-L-serine + CoA (R00586, EC 2.3.1.30). Catalysed by serine O-acetyltransferase: cysE (LVJ88_01950).
2) O-Acetyl-L-serine + Hydrogen sulfide <=> L-Cysteine. O-Acetyl-L-serine + Hydrogen sulfide <=> L-Cysteine + Acetate (R00897, EC 2.5.1.47). Catalysed by cysteine synthase: cysK (LVJ88_06790).

Riboflavin biosynthesis, plants and bacteria, GTP => riboflavin/FMN/FAD (module M00125, partly present):
1) GTP <=> 2,5-Diamino-6-(5-phospho-D-ribosylamino)pyrimidin-4(3H)-one. GTP + 4 H2O <=> Formate + 2,5-Diamino-6-(5-phospho-D-ribosylamino)pyrimidin-4(3H)-one + 2 Orthophosphate (R00425, EC 3.5.4.25). Catalysed by GTP cyclohydrolase II: ribA (LVJ88_08690); 3,4-dihydroxy 2-butanone 4-phosphate synthase / GTP cyclohydrolase II: ribB (LVJ88_06105).
2) 2,5-Diamino-6-(5-phospho-D-ribosylamino)pyrimidin-4(3H)-one <=> 5-Amino-6-(5'-phosphoribosylamino)uracil. 2,5-Diamino-6-(5-phospho-D-ribosylamino)pyrimidin-4(3H)-one + H2O <=> 5-Amino-6-(5'-phosphoribosylamino)uracil + Ammonia (R03459, EC 3.5.4.26). Catalysed by diaminohydroxyphosphoribosylaminopyrimidine deaminase / 5-amino-6-(5-phosphoribosylamino)uracil reductase: ribD (LVJ88_11195).
3) 5-Amino-6-(5'-phosphoribosylamino)uracil <=> 5-Amino-6-(5'-phospho-D-ribitylamino)uracil. 5-Amino-6-(5'-phospho-D-ribitylamino)uracil + NADP+ <=> 5-Amino-6-(5'-phosphoribosylamino)uracil + NADPH + H+ (R03458, EC 1.1.1.193). Catalysed by diaminohydroxyphosphoribosylaminopyrimidine deaminase / 5-amino-6-(5-phosphoribosylamino)uracil reductase: ribD.
4) 5-Amino-6-(5'-phospho-D-ribitylamino)uracil <=> 5-Amino-6-(1-D-ribitylamino)uracil. Reaction R07280. No gene is listed for this step.
5) New starting compound: D-Ribulose 5-phosphate <=> L-3,4-Dihydroxybutan-2-one 4-phosphate. D-Ribulose 5-phosphate <=> L-3,4-Dihydroxybutan-2-one 4-phosphate + Formate (R07281, EC 4.1.99.12). Catalysed by 3,4-dihydroxy 2-butanone 4-phosphate synthase / GTP cyclohydrolase II: ribB.
6) 5-Amino-6-(1-D-ribitylamino)uracil + L-3,4-Dihydroxybutan-2-one 4-phosphate <=> 6,7-Dimethyl-8-(D-ribityl)lumazine. 5-Amino-6-(1-D-ribitylamino)uracil + L-3,4-Dihydroxybutan-2-one 4-phosphate <=> 6,7-Dimethyl-8-(D-ribityl)lumazine + 2 H2O + Orthophosphate (R04457, EC 2.5.1.78). Catalysed by 6,7-dimethyl-8-ribityllumazine synthase: ribH (LVJ88_03965).
7) 6,7-Dimethyl-8-(D-ribityl)lumazine <=> Riboflavin. 2 6,7-Dimethyl-8-(D-ribityl)lumazine <=> Riboflavin + 5-Amino-6-(1-D-ribitylamino)uracil (R00066, EC 2.5.1.9). Catalysed by riboflavin synthase: LVJ88_08890.
8) Riboflavin <=> FMN. ATP + Riboflavin <=> ADP + FMN (R00549, EC 2.7.1.26). Catalysed by riboflavin kinase / FMN adenylyltransferase: ribF (LVJ88_06020).
9) FMN <=> FAD. ATP + FMN <=> Diphosphate + FAD (R00161, EC 2.7.7.2). Catalysed by riboflavin kinase / FMN adenylyltransferase: ribF.

C5 isoprenoid biosynthesis, non-mevalonate pathway (module M00096, partly present):
1) D-Glyceraldehyde 3-phosphate + Pyruvate <=> 1-Deoxy-D-xylulose 5-phosphate. Pyruvate + D-Glyceraldehyde 3-phosphate <=> 1-Deoxy-D-xylulose 5-phosphate + CO2 (R05636, EC 2.2.1.7). Catalysed by 1-deoxy-D-xylulose-5-phosphate synthase: dxs (LVJ88_11570).
2) 1-Deoxy-D-xylulose 5-phosphate <=> 2-C-Methyl-D-erythritol 4-phosphate. 2-C-Methyl-D-erythritol 4-phosphate + NADP+ <=> 1-Deoxy-D-xylulose 5-phosphate + NADPH + H+ (R05688, EC 1.1.1.267). Catalysed by 1-deoxy-D-xylulose-5-phosphate reductoisomerase: ispC (LVJ88_00915).
3) 2-C-Methyl-D-erythritol 4-phosphate <=> 4-(Cytidine 5'-diphospho)-2-C-methyl-D-erythritol. 2-C-Methyl-D-erythritol 4-phosphate + CTP <=> 4-(Cytidine 5'-diphospho)-2-C-methyl-D-erythritol + Diphosphate (R05633, EC 2.7.7.60). Catalysed by 2-C-methyl-D-erythritol 4-phosphate cytidylyltransferase: ispD (LVJ88_08505).
4) 4-(Cytidine 5'-diphospho)-2-C-methyl-D-erythritol <=> 2-Phospho-4-(cytidine 5'-diphospho)-2-C-methyl-D-erythritol. 4-(Cytidine 5'-diphospho)-2-C-methyl-D-erythritol + ATP <=> 2-Phospho-4-(cytidine 5'-diphospho)-2-C-methyl-D-erythritol + ADP (R05634, EC 2.7.1.148). Catalysed by 4-diphosphocytidyl-2-C-methyl-D-erythritol kinase: ispE (LVJ88_02895).
5) 2-Phospho-4-(cytidine 5'-diphospho)-2-C-methyl-D-erythritol <=> 2-C-Methyl-D-erythritol 2,4-cyclodiphosphate. 2-Phospho-4-(cytidine 5'-diphospho)-2-C-methyl-D-erythritol <=> 2-C-Methyl-D-erythritol 2,4-cyclodiphosphate + CMP (R05637, EC 4.6.1.12). Catalysed by 2-C-methyl-D-erythritol 2,4-cyclodiphosphate synthase: ispF (LVJ88_05815).
6) 2-C-Methyl-D-erythritol 2,4-cyclodiphosphate <=> 1-Hydroxy-2-methyl-2-butenyl 4-diphosphate. 2-C-Methyl-D-erythritol 2,4-cyclodiphosphate + 2 Reduced ferredoxin <=> 1-Hydroxy-2-methyl-2-butenyl 4-diphosphate + H2O + 2 Oxidized ferredoxin (R08689, EC 1.17.7.1). Catalysed by (E)-4-hydroxy-3-methylbut-2-enyl-diphosphate synthase: ispG (LVJ88_04870). Alternatively: 1-Hydroxy-2-methyl-2-butenyl 4-diphosphate + H2O + Oxidized flavodoxin <=> 2-C-Methyl-D-erythritol 2,4-cyclodiphosphate + Reduced flavodoxin (R10859, EC 1.17.7.3). Catalysed by (E)-4-hydroxy-3-methylbut-2-enyl-diphosphate synthase: ispG.
7) 1-Hydroxy-2-methyl-2-butenyl 4-diphosphate <=> Isopentenyl diphosphate. 1-Hydroxy-2-methyl-2-butenyl 4-diphosphate + 2 Reduced ferredoxin + 2 H+ <=> Isopentenyl diphosphate + 2 Oxidized ferredoxin + H2O (R05884, EC 1.17.7.4). Catalysed by 4-hydroxy-3-methylbut-2-en-1-yl diphosphate reductase: ispH (LVJ88_07245).
8) Isopentenyl diphosphate <=> Dimethylallyl diphosphate. Reaction R01123. No gene is listed for this step.

Lysine biosynthesis, DAP aminotransferase pathway, aspartate => lysine (module M00527, partly present):
1) L-Aspartate <=> 4-Phospho-L-aspartate. Reaction R00480 (LVJ88_04090), as in step 1 of module M00018.
2) 4-Phospho-L-aspartate <=> L-Aspartate 4-semialdehyde. Reaction R02291 (asd), as in step 2 of module M00018.
3) L-Aspartate 4-semialdehyde <=> (2S,4S)-4-Hydroxy-2,3,4,5-tetrahydrodipicolinate. L-Aspartate 4-semialdehyde + Pyruvate <=> (2S,4S)-4-Hydroxy-2,3,4,5-tetrahydrodipicolinate + H2O (R10147, EC 4.3.3.7). Catalysed by 4-hydroxy-tetrahydrodipicolinate synthase: dapA (LVJ88_08165), dapA (LVJ88_11310).
4) (2S,4S)-4-Hydroxy-2,3,4,5-tetrahydrodipicolinate <=> 2,3,4,5-Tetrahydrodipicolinate. 2,3,4,5-Tetrahydrodipicolinate + NAD+ + H2O <=> (2S,4S)-4-Hydroxy-2,3,4,5-tetrahydrodipicolinate + NADH + H+ (R04198, EC 1.17.1.8). Catalysed by 4-hydroxy-tetrahydrodipicolinate reductase: dapB (LVJ88_07050). Alternatively: 2,3,4,5-Tetrahydrodipicolinate + NADP+ + H2O <=> (2S,4S)-4-Hydroxy-2,3,4,5-tetrahydrodipicolinate + NADPH + H+ (R04199, EC 1.17.1.8). Catalysed by 4-hydroxy-tetrahydrodipicolinate reductase: dapB.
5) 2,3,4,5-Tetrahydrodipicolinate <=> LL-2,6-Diaminoheptanedioate. Reaction R07613. No gene is listed for this step.
6) LL-2,6-Diaminoheptanedioate <=> meso-2,6-Diaminoheptanedioate (R02735, EC 5.1.1.7). Catalysed by diaminopimelate epimerase: dapF (LVJ88_06775).
7) meso-2,6-Diaminoheptanedioate <=> L-Lysine. meso-2,6-Diaminoheptanedioate <=> L-Lysine + CO2 (R00451, EC 4.1.1.20). Catalysed by diaminopimelate decarboxylase: lysA (LVJ88_10695).

Ubiquinone biosynthesis, prokaryotes, chorismate (+ polyprenyl-PP) => ubiquinol (module M00117, partly present):
1) Chorismate <=> 4-Hydroxybenzoate. 4-Hydroxybenzoate + Pyruvate <=> Chorismate (R01302, EC 4.1.3.40). Catalysed by chorismate lyase: LVJ88_02535.
2) 4-Hydroxybenzoate + all-trans-Polyprenyl diphosphate <=> 4-Hydroxy-3-polyprenylbenzoate. all-trans-Polyprenyl diphosphate + 4-Hydroxybenzoate <=> 4-Hydroxy-3-polyprenylbenzoate + Diphosphate (R05000, EC 2.5.1.39). Catalysed by 4-hydroxybenzoate polyprenyltransferase: ubiA (LVJ88_02530).
3) 4-Hydroxy-3-polyprenylbenzoate <=> 2-Polyprenylphenol. 2-Polyprenylphenol + CO2 <=> 4-Hydroxy-3-polyprenylbenzoate (R04985, EC 4.1.1.98). Catalysed by 4-hydroxy-3-polyprenylbenzoate decarboxylase: ubiD (LVJ88_12340); flavin prenyltransferase: LVJ88_08945.
4) 2-Polyprenylphenol <=> 2-Polyprenyl-6-hydroxyphenol. 2-Polyprenylphenol + NADPH + H+ + Oxygen <=> 2-Polyprenyl-6-hydroxyphenol + NADP+ + H2O (R08768, EC 1.14.13.240). Catalysed by 2-polyprenylphenol 6-hydroxylase: LVJ88_09575.
5) 2-Polyprenyl-6-hydroxyphenol <=> 2-Polyprenyl-6-methoxyphenol. 2-Polyprenyl-6-hydroxyphenol + S-Adenosyl-L-methionine <=> 2-Polyprenyl-6-methoxyphenol + S-Adenosyl-L-homocysteine (R08769, EC 2.1.1.222). Catalysed by 2-polyprenyl-6-hydroxyphenyl methylase / 3-demethylubiquinone-9 3-methyltransferase: ubiG (LVJ88_10235).
6) 2-Polyprenyl-6-methoxyphenol <=> 2-Methoxy-6-all-trans-polyprenyl-1,4-benzoquinol. Reaction R12658. No gene is listed for this step.
7) 2-Methoxy-6-all-trans-polyprenyl-1,4-benzoquinol <=> 5-Methoxy-2-methyl-3-(all-trans-polyprenyl)benzene-1,4-diol. S-Adenosyl-L-methionine + 2-Methoxy-6-all-trans-polyprenyl-1,4-benzoquinol <=> S-Adenosyl-L-homocysteine + 5-Methoxy-2-methyl-3-(all-trans-polyprenyl)benzene-1,4-diol (R09737, EC 2.1.1.201). Catalysed by demethylmenaquinone methyltransferase / 2-methoxy-6-polyprenyl-1,4-benzoquinol methylase: ubiE (LVJ88_06135).
8) 5-Methoxy-2-methyl-3-(all-trans-polyprenyl)benzene-1,4-diol <=> 3-Demethylubiquinol. Reaction R12067. No gene is listed for this step.
9) 3-Demethylubiquinol <=> Ubiquinol. S-Adenosyl-L-methionine + 3-Demethylubiquinol <=> S-Adenosyl-L-homocysteine + Ubiquinol (R12657, EC 2.1.1.64). Catalysed by 2-polyprenyl-6-hydroxyphenyl methylase / 3-demethylubiquinone-9 3-methyltransferase: ubiG.

Ornithine-ammonia cycle (module M00978, partly present):
1) Ammonia <=> L-Glutamine. ATP + L-Glutamate + Ammonia <=> ADP + Orthophosphate + L-Glutamine (R00253, EC 6.3.1.2). Catalysed by glutamine synthetase: glnA (LVJ88_10885).
2) L-Glutamine <=> Carbamoyl phosphate. 2 ATP + L-Glutamine + HCO3- + H2O <=> 2 ADP + Orthophosphate + L-Glutamate + Carbamoyl phosphate (R00575, EC 6.3.5.5). Catalysed by carbamoyl-phosphate synthase large subunit: carB (LVJ88_00110), LVJ88_11260; carbamoyl-phosphate synthase small subunit: carA (LVJ88_11760).
3) Carbamoyl phosphate <=> L-Citrulline. Carbamoyl phosphate + L-Ornithine <=> Orthophosphate + L-Citrulline (R01398, EC 2.1.3.3). Catalysed by ornithine carbamoyltransferase: LVJ88_08545.
4) L-Citrulline <=> N-(L-Arginino)succinate. ATP + L-Citrulline + L-Aspartate <=> AMP + Diphosphate + N-(L-Arginino)succinate (R01954, EC 6.3.4.5). Catalysed by argininosuccinate synthase: argG (LVJ88_05755).
5) N-(L-Arginino)succinate <=> L-Arginine. N-(L-Arginino)succinate <=> Fumarate + L-Arginine (R01086, EC 4.3.2.1). Catalysed by argininosuccinate lyase: argH (LVJ88_03945).
6) L-Arginine <=> CO2 + Ammonia. Reaction R13308. No gene is listed for this step.

Pantothenate biosynthesis, valine/L-aspartate => pantothenate (module M00119, partly present):
1) L-Valine <=> 3-Methyl-2-oxobutanoic acid. Reaction R01214 (ilvE), as in step 5 of module M00019.
2) 3-Methyl-2-oxobutanoic acid <=> 2-Dehydropantoate. 5,10-Methylenetetrahydrofolate + 3-Methyl-2-oxobutanoic acid + H2O <=> Tetrahydrofolate + 2-Dehydropantoate (R01226, EC 2.1.2.11). Catalysed by 3-methyl-2-oxobutanoate hydroxymethyltransferase: panB (LVJ88_06460).
3) 2-Dehydropantoate <=> (R)-Pantoate. Reaction R02472. No gene is listed for this step.
4) New starting compound: L-Aspartate <=> beta-Alanine. L-Aspartate <=> beta-Alanine + CO2 (R00489, EC 4.1.1.11). Catalysed by aspartate 1-decarboxylase: panD (LVJ88_03630).
5) (R)-Pantoate + beta-Alanine <=> Pantothenate. ATP + (R)-Pantoate + beta-Alanine <=> AMP + Diphosphate + Pantothenate (R02473, EC 6.3.2.1). Catalysed by pantoate--beta-alanine ligase: panC (LVJ88_06465).

Trehalose biosynthesis, D-glucose-1P => trehalose (module M00565, partly present):
1) D-Glucose 1-phosphate <=> ADP-glucose. ATP + D-Glucose 1-phosphate <=> Diphosphate + ADP-glucose (R00948, EC 2.7.7.27). Catalysed by glucose-1-phosphate adenylyltransferase: glgC (LVJ88_06725).
2) ADP-glucose <=> Amylose. ADP-glucose + Amylose <=> ADP + Amylose (R02421, EC 2.4.1.21). Catalysed by starch synthase: glgA (LVJ88_06715).
3) Amylose <=> Starch (R02110, EC 2.4.1.18). Catalysed by 1,4-alpha-glucan branching enzyme: glgB (LVJ88_06740).
4) Starch <=> Maltodextrin. Reaction R11261. No gene is listed for this step.
5) Maltodextrin <=> 1-alpha-D-[(1->4)-alpha-D-Glucosyl](n-1)-alpha-D-glucopyranoside. Reaction R01824. No gene is listed for this step.
6) 1-alpha-D-[(1->4)-alpha-D-Glucosyl](n-1)-alpha-D-glucopyranoside <=> alpha,alpha-Trehalose. Reaction R11256. No gene is listed for this step.

C10-C20 isoprenoid biosynthesis, bacteria (module M00364, partly present):
1) Dimethylallyl diphosphate + Isopentenyl diphosphate <=> Geranyl diphosphate. Dimethylallyl diphosphate + Isopentenyl diphosphate <=> Diphosphate + Geranyl diphosphate (R01658, EC 2.5.1.1). Catalysed by farnesyl diphosphate synthase: LVJ88_12275.
2) Geranyl diphosphate + Isopentenyl diphosphate <=> trans,trans-Farnesyl diphosphate. Geranyl diphosphate + Isopentenyl diphosphate <=> Diphosphate + trans,trans-Farnesyl diphosphate (R02003, EC 2.5.1.10). Catalysed by farnesyl diphosphate synthase: LVJ88_12275.
3) trans,trans-Farnesyl diphosphate + Isopentenyl diphosphate <=> Geranylgeranyl diphosphate. Reaction R02061. No gene is listed for this step.

Further reactions:
Geranylgeranyl diphosphate <=> Prephytoene diphosphate. 2 Geranylgeranyl diphosphate <=> Diphosphate + Prephytoene diphosphate (R02065, EC 2.5.1.32). Catalysed by 15-cis-phytoene synthase: hpnD (LVJ88_04235).
Prephytoene diphosphate <=> 15-cis-Phytoene. Prephytoene diphosphate <=> Diphosphate + 15-cis-Phytoene (R04218, EC 2.5.1.32). Catalysed by 15-cis-phytoene synthase: hpnD.
trans-Anhydromevalonate 5-phosphate <=> Isopentenyl phosphate. trans-Anhydromevalonate 5-phosphate <=> Isopentenyl phosphate + CO2 (R12895, EC 4.1.1.126). Catalysed by flavin prenyltransferase: LVJ88_08945.
2-Phosphoglycolate <=> Glycolate. 2-Phosphoglycolate + H2O <=> Glycolate + Orthophosphate (R01334, EC 3.1.3.18). Catalysed by phosphoglycolate phosphatase: LVJ88_01015, LVJ88_05865.
Hydrogen peroxide <=> Oxygen. 2 Hydrogen peroxide <=> Oxygen + 2 H2O (R00009, EC 1.11.1.6). Catalysed by catalase: LVJ88_01315.
Glycine <=> L-Serine. 5,10-Methylenetetrahydrofolate + Glycine + H2O <=> Tetrahydrofolate + L-Serine (R00945, EC 2.1.2.1). Catalysed by glycine hydroxymethyltransferase: LVJ88_03765.
Hydroxypyruvate <=> D-Glycerate. D-Glycerate + NAD+ <=> Hydroxypyruvate + NADH + H+ (R01388, EC 1.1.1.29). Catalysed by glycerate dehydrogenase: LVJ88_12290.
